One subsystem of KBase model GCF_000970305.1, a genome-scale metabolic model of Methanosarcina barkeri 3: 11 reactions and 6 genes.
The model file names no subsystems; reactions are grouped by the subsystem or pathway that their identifiers have in BiGG, VMH, KEGG or MetaCyc, so a group may be only a fragment of its pathway.

1. ATP:pantothenate 4'-phosphotransferase, EC 2.7.1.33
   ATP + PAN <=> ADP + H+ + 4-phosphopantothenate  (cytosol)
   Genes: MSBR3_RS00280
   KEGG R03018

2. (R)-4'-Phosphopantothenate:L-cysteine ligase, EC 6.3.2.5
   CTP + L-Cysteine + 4-phosphopantothenate => PPi + CMP + 2 H+ + (R)-4'-Phosphopantothenoyl-L-cysteine  (cytosol)
   Genes: coaBC
   KEGG R04231

3. N-[(R)-4'-Phosphopantothenoyl]-L-cysteine carboxy-lyase, EC 4.1.1.36
   H+ + (R)-4'-Phosphopantothenoyl-L-cysteine => CO2 + Phosphopantetheine  (cytosol)
   Genes: coaBC
   KEGG R03269

4. ATP:pantetheine-4'-phosphate adenylyltransferase, EC 2.7.7.3
   ATP + Phosphopantetheine <=> PPi + Dephospho-CoA  (cytosol)
   Genes: MSBR3_RS08105
   KEGG R03035

5. ATP:dephospho-CoA 3'-phosphotransferase, EC 2.7.1.24
   ATP + Dephospho-CoA => ADP + CoA + H+  (cytosol)
   Genes: MSBR3_RS00010
   KEGG R00130

6. [Acyl-carrier-protein] 4'-pantetheine-phosphohydrolase, EC 3.1.4.14
   2 H+ + Phosphopantetheine + apo-ACP => H2O + ACP  (cytosol)
   KEGG R01623

7. (R)-4'-Phosphopantothenate:L-cysteine ligase, EC 6.3.2.5, 6.3.2.51
   ATP + L-Cysteine + 4-phosphopantothenate => PPi + AMP + 2 H+ + (R)-4'-Phosphopantothenoyl-L-cysteine  (cytosol)
   Genes: coaBC
   KEGG R04230

8. (R)-Pantoate:NADP+ 2-oxidoreductase, EC 1.1.1.169
   NADP + Pantoate <=> NADPH + H+ + 2-Dehydropantoate  (cytosol)
   Genes: ilvC
   KEGG R02472

9. 2,3-Dihydroxy-3-methylbutanoate:NADP+ oxidoreductase (isomerizing), EC 1.1.1.86
   NADPH + H+ + ALCTT <=> NADP + 2,3-Dihydroxy-isovalerate  (cytosol)
   Genes: ilvC
   KEGG R03051

10. 2,3-Dihydroxy-3-methylbutanoate hydro-lyase, EC 4.2.1.9
   2,3-Dihydroxy-isovalerate => H2O + 3-Methyl-2-oxobutanoate  (cytosol)
   Genes: ilvD and ilvD
   KEGG R01209

11. 5,10-Methylenetetrahydrofolate:3-methyl-2-oxobutanoate hydroxymethyltransferase, EC 2.1.2.11
   H2O + 3-Methyl-2-oxobutanoate + 5-10-Methylenetetrahydrofolate => Tetrahydrofolate + 2-Dehydropantoate  (cytosol)
   KEGG R01226

Subsystem: Pantothenate and CoA biosynthesis